One subsystem of Clostridium difficile 630 (csbl/Jenior_CdifficileGENRE_2021), a genome-scale metabolic model of Clostridioides difficile 630: 3 reactions and 5 genes.
The model file names no subsystems; reactions are grouped by the subsystem or pathway that their identifiers have in BiGG, VMH, KEGG or MetaCyc, so a group may be only a fragment of its pathway.

1. S-Adenosyl-L-methionine:tyramine N-methyltransferase, EC 2.1.1.27
   S-Adenosyl-L-methionine + Tyramine <=> S-Adenosyl-homocysteine + H+ + N-Methyltyramine  (cytosol)
   Genes: 272563_._8_._peg_._3591

2. 3,4-Dihydroxyphenylethyleneglycol:NAD+ oxidoreductase, EC 1.1.1.1
   NAD + 3,4-Dihydroxyphenylethyleneglycol <=> NADH + H+ + 3,4-Dihydroxymandelaldehyde  (cytosol)
   Genes: 272563_._8_._peg_._3111 or 272563_._8_._peg_._3150 or 272563_._8_._peg_._3249 or 272563_._8_._peg_._354

3. L-tyrosine ammonia-lyase (trans-p-hydroxycinnamate-forming), EC 4.3.1.23, 4.3.1.25
   L-Tyrosine <=> NH3 + 4-Coumarate  (cytosol)

Subsystem: Tyrosine metabolism